One subsystem of 1_base (AuReMe/MeneVal), a genome-scale metabolic model of an organism or community that the file does not name: 7 reactions and 12 genes.

- H2O + diphosphate -> H+ + 2 phosphate in the cytosol. Inorganic pyrophosphatase, encoded by c5323.
- S-adenosyl-L-methionine + α-D-ribose-1-(2-N-acetamidomethylphosphonate) 5-phosphate + a reduced unknown two electron carrier -> H+ + an oxidized unknown electron carrier + 5-phospho-α-D-ribose 1,2-cyclic phosphate + N-methylacetamide + 5'-deoxyadenosine + L-methionine in the cytosol. RXN-17956, encoded by (c5106) or (c5104) or (c5102) or (c5101) or (c5103) or (c5105) or (c5107).
- 5-phospho-α-D-ribose 1,2-cyclic phosphate + H2O -> H+ + α-D-ribose 1,5-bisphosphate in the cytosol. phosphoribosyl 1,2-cyclic phosphodiesterase, encoded by c5098.
- ATP + α-D-ribose 1,5-bisphosphate <-> 5-phospho-α-D-ribose 1-diphosphate + ADP in the cytosol. ATP:ribose-1,5-bisphosphate phosphotransferase, encoded by predicted_ECIAI1_4324_vs_AE014075.1;predicted_EC042_4461_vs_AE014075.1.
- adenine + 5-phospho-α-D-ribose 1-diphosphate -> AMP + diphosphate in the cytosol. Adenine phosphoribosyltransferase, encoded by c0588.
- (aminomethyl)phosphonate + acetyl-CoA -> CoA + (acetamidomethyl)phosphonate in the cytosol. RXN0-7014, encoded by c5099.
- (acetamidomethyl)phosphonate + ATP -> adenine + α-D-ribose 1-(acetamidomethylphosphonate) 5-triphosphate in the cytosol. RXN-17954, encoded by (c5102) or (c5107).

Subsystem: (aminomethyl)phosphonate degradation